SRR9206372.asm1 (Gibbons-Lab/2021_microbiome_course_data): Tyrosine, Tryptophan, and Phenylalanine Metabolism
Organism: an organism or community that the file does not name
18 reactions and 16 genes.
The model file names no subsystems; reactions are grouped by the subsystem or pathway that their identifiers have in BiGG, VMH, KEGG or MetaCyc, so a group may be only a fragment of its pathway.

1. 3-deoxy-D-arabino-heptulosonate 7-phosphate synthetase, EC 2.5.1.54
   D-Erythrose 4-phosphate + H2O + Phosphoenolpyruvate → 2-Dehydro-3-deoxy-D-arabino-heptonate 7-phosphate + Phosphate  (cytosol)
   Genes: k141_43_161

2. 3-dehydroquinate synthase, EC 4.2.3.4
   2-Dehydro-3-deoxy-D-arabino-heptonate 7-phosphate → 3-Dehydroquinate + Phosphate  (cytosol)
   Genes: k141_30_88

3. 3-dehydroquinate dehydratase, irreversible, EC 4.2.1.10
   3-Dehydroquinate → 3-Dehydroshikimate + H2O  (cytosol)
   Genes: k141_30_88 or k141_43_239 or k141_5_56

4. Shikimate dehydrogenase, EC 1.1.1.25, 1.1.1.282
   3-Dehydroshikimate + H+ + Nicotinamide adenine dinucleotide phosphate - reduced ⇌ Nicotinamide adenine dinucleotide phosphate + Shikimate  (cytosol)
   Genes: k141_16_40 or k141_30_88

5. Shikimate kinase, EC 2.7.1.71
   ATP + Shikimate → ADP + H+ + Shikimate 5-phosphate  (cytosol)
   Genes: k141_24_174 or k141_30_88

6. 3-phosphoshikimate 1-carboxyvinyltransferase, EC 2.5.1.19
   Phosphoenolpyruvate + Shikimate 5-phosphate ⇌ 5-O-(1-Carboxyvinyl)-3-phosphoshikimate + Phosphate  (cytosol)
   Genes: k141_30_88 or k141_5_18

7. Chorismate synthase, EC 4.2.3.5
   5-O-(1-Carboxyvinyl)-3-phosphoshikimate → Chorismate + Phosphate  (cytosol)
   Genes: k141_5_17

8. Chorismate mutase, EC 5.4.99.5
   Chorismate → Prephenate  (cytosol)
   Genes: k141_43_161 or k141_43_162

9. Prephenate dehydrogenase, EC 1.3.1.12
   Nicotinamide adenine dinucleotide + Prephenate → 3-(4-Hydroxyphenyl)pyruvate + CO2 + Nicotinamide adenine dinucleotide - reduced  (cytosol)
   Genes: k141_2_19 or k141_5_18

10. Tyrosine transaminase, EC 2.6.1.1, 2.6.1.5, 2.6.1.57, 2.6.1.9
   2-Oxoglutarate + L-Tyrosine ⇌ 3-(4-Hydroxyphenyl)pyruvate + L-Glutamate  (cytosol)
   Genes: k141_17_66 or k141_24_30 or k141_54_24 or k141_54_40

11. Phenylalanine transaminase, EC 2.6.1.1, 2.6.1.5, 2.6.1.57, 2.6.1.9
   2-Oxoglutarate + L-Phenylalanine ⇌ L-Glutamate + Phenylpyruvate  (cytosol)
   Genes: k141_17_66 or k141_24_30 or k141_54_24 or k141_54_40

12. Prephenate dehydratase, EC 4.2.1.51, 4.2.1.91
   H+ + Prephenate → CO2 + H2O + Phenylpyruvate  (cytosol)
   Genes: k141_43_162

13. Anthranilate phosphoribosyltransferase, EC 2.4.2.18
   Anthranilate + 5-Phospho-alpha-D-ribose 1-diphosphate → Diphosphate + N-(5-Phospho-D-ribosyl)anthranilate  (cytosol)

14. Phosphoribosylanthranilate isomerase (irreversible), EC 5.3.1.24
   N-(5-Phospho-D-ribosyl)anthranilate → 1-(2-Carboxyphenylamino)-1-deoxy-D-ribulose 5-phosphate  (cytosol)

15. Indole-3-glycerol-phosphate synthase, EC 4.1.1.48
   1-(2-Carboxyphenylamino)-1-deoxy-D-ribulose 5-phosphate + H+ → C'-(3-Indolyl)-glycerol 3-phosphate + CO2 + H2O  (cytosol)

16. Tryptophan synthase (indoleglycerol phosphate), EC 4.2.1.20
   C'-(3-Indolyl)-glycerol 3-phosphate + L-Serine → Glyceraldehyde 3-phosphate + H2O + L-Tryptophan  (cytosol)

17. Tryptophanase (L-tryptophan), EC 4.1.99.1
   H2O + L-Tryptophan ⇌ Indole + Ammonium + Pyruvate  (cytosol)
   Genes: k141_43_354

18. Tryptophan synthase (indole), EC 4.2.1.122, 4.2.1.20
   Indole + L-Serine → H2O + L-Tryptophan  (cytosol)
   Genes: k141_16_68

Genes: k141_43_161, k141_43_162, k141_5_17, k141_30_88, k141_43_239, k141_5_56, k141_17_66, k141_24_30, k141_54_24, k141_54_40, k141_2_19, k141_5_18, k141_16_40, k141_24_174, k141_43_354, k141_16_68